One subsystem of AGORA2 Providencia rettgeri DSM 1131, a genome-scale metabolic model of Providencia rettgeri DSM 1131, version 2.01: 206 reactions and 109 genes.
Reactions are grouped by the subsystem they have in other AGORA2 strains.

1. Demand for ATP, Cytosolic
   ATP + H2O -> ADP + H+ + phosphate  (cytoplasm)

2. DNA replication
   -> DNA replication  (cytoplasm)
   Genes: 521000.6.peg.1112 or 521000.6.peg.1290 or (521000.6.peg.1554 and 521000.6.peg.1556 and 521000.6.peg.1828) or 521000.6.peg.1557 or 521000.6.peg.1606 or (521000.6.peg.1712 and 521000.6.peg.3634) or 521000.6.peg.2042 or 521000.6.peg.2140 or 521000.6.peg.2251 or 521000.6.peg.235 or 521000.6.peg.2445 or 521000.6.peg.2658 or 521000.6.peg.2819 or 521000.6.peg.3108 or (521000.6.peg.3655 and 521000.6.peg.3656) or 521000.6.peg.3727 or 521000.6.peg.700

3. Protein biosynthesis
   -> Protein biosynthesis  (cytoplasm)
   Genes: 521000.6.peg.112 and 521000.6.peg.1151 and 521000.6.peg.1220 and 521000.6.peg.1221 and 521000.6.peg.1222 and 521000.6.peg.1228 and 521000.6.peg.1229 and 521000.6.peg.1280 and 521000.6.peg.1281 and 521000.6.peg.1474 and 521000.6.peg.149 and 521000.6.peg.1491 and 521000.6.peg.1492 and 521000.6.peg.1493 and 521000.6.peg.1494 and 521000.6.peg.1495 and 521000.6.peg.1496 and 521000.6.peg.1497 and 521000.6.peg.1498 and 521000.6.peg.1499 and 521000.6.peg.1500 and 521000.6.peg.1501 and 521000.6.peg.1502 and 521000.6.peg.1503 and 521000.6.peg.1504 and 521000.6.peg.1505 and 521000.6.peg.1506 and 521000.6.peg.1507 and 521000.6.peg.1508 and 521000.6.peg.1509 and 521000.6.peg.1510 and 521000.6.peg.1511 and 521000.6.peg.1513 and 521000.6.peg.1514 and 521000.6.peg.1515 and 521000.6.peg.1516 and 521000.6.peg.1518 and 521000.6.peg.1548 and 521000.6.peg.1549 and 521000.6.peg.1558 and 521000.6.peg.1621 and 521000.6.peg.1622 and 521000.6.peg.165 and 521000.6.peg.166 and 521000.6.peg.1713 and 521000.6.peg.197 and 521000.6.peg.198 and 521000.6.peg.200 and 521000.6.peg.2133 and 521000.6.peg.2150 and 521000.6.peg.2304 and 521000.6.peg.2743 and 521000.6.peg.2793 and 521000.6.peg.2821 and 521000.6.peg.3214 and 521000.6.peg.3366 and 521000.6.peg.3367 and 521000.6.peg.3374 and 521000.6.peg.3377 and 521000.6.peg.3506 and 521000.6.peg.3507 and 521000.6.peg.3635 and 521000.6.peg.3711 and 521000.6.peg.3730 and 521000.6.peg.3740 and 521000.6.peg.4210 and 521000.6.peg.4212 and 521000.6.peg.4315 and 521000.6.peg.494 and 521000.6.peg.679 and 521000.6.peg.705 and 521000.6.peg.840 and 521000.6.peg.843 and 521000.6.peg.844 and 521000.6.peg.845 and 521000.6.peg.846 and 521000.6.peg.894

4. RNA transcription
   -> RNA transcription  (cytoplasm)
   Genes: 521000.6.peg.1218 and 521000.6.peg.1219 and 521000.6.peg.1517 and 521000.6.peg.153 and 521000.6.peg.1559 and 521000.6.peg.1646 and 521000.6.peg.2367 and 521000.6.peg.3376 and 521000.6.peg.3633 and 521000.6.peg.3640 and 521000.6.peg.617

Boundary reactions, cytoplasm, leaves the system: 4-Hydroxy-benzyl alcohol; 5-deoxyribose; S-Adenosyl-4-methylthio-2-oxobutanoate; Hydroquinone; Sodium; Biotin; cardiolipin (tetratetradecanoyl, n-C14:0); cardiolipin (tetrahexadecanoyl, n-C16:0); cardiolipin (tetraoctadecanoyl, n-C18:0); cardiolipin (14-methyl-pentadecanoyl, iso-C16); 5-Deoxyadenosine; KDO(2)-lipid IV(A) with laurate; [ThiS protein].

Boundary reactions, cytoplasm, both ways: 4,5-dihydroxy-2,3-pentanedione; Produced biomass; Sulfur; Thiocarboxy-[ThiS protein].

Boundary reactions, extracellular, both ways: 2-Dehydro-3-deoxy-D-gluconate; 2-Demethylmenaquinone 8; (3,4-dihydroxyphenyl)acetate; L-dopa; 3-Hydroxyphenylacetate; 4-Aminobutanoate; 5-Fluorouracil; Citrate-Mg; L-cysteate(1-); Acetate; Acetaldehyde; N-acetyl-D-glucosamine; Adenosine; Adenosylcobalamin; 2-Oxoglutarate; D-alanine; L-alanine; L-alanyl-L-aspartate; L-alanyl-L-glutamine; L-alanyl-L-glutamate; L-alanylglycine; L-alanyl-L-histidine; L-alanyl-L-leucine; L-alanyl-L-threonine; Allantoin; L-arabinose; Arbutin; L-arginine; Arsenobetaine; arsenite; arsenate; L-aspartate; Biotin; Butyrate; butanesulfonate; calcium(2+); Cob(I)alamin; Cob(II)alamin; Cadmium; L-cysteinylglycine; Choline; Citrate; Chloride; Carbon dioxide; Co2+; L-Carnitine; cytosine; crotonobetaine; Cu2+; Cyanate; L-cysteine; Cytidine; 2-deoxyadenosine; Deoxycytidine; laurate; Gemcitabine; 2,2-Difluorodeoxyuridine; Deoxyguanosine; Deoxyinosine; Dimethyl sulfide; Dimethyl sulfoxide; Dopamine; 2-deoxy-D-ribose; Deoxyuridine; Ethanolamine; ethanesulfonate; Ethanol; 5-Fluorocytosine; Fe2+; Fe3+; Formate; D-Fructose; Fumarate; D-Galactose; D-Galactarate; D-Galactonate; D-Galacturonate; gamma-butyrobetaine; D-glucose; D-glucarate(2-); D-glucuronate; L-glutamine; L-glutamate; Glycine; Glycyl-L-asparagine; Glycyl-L-aspartate; glycine betaine; Glycerol; Glycerol 3-phosphate; Gly-Cys; Glycyl-L-glutamine; Glycyl-L-glutamate; Glycylleucine; Glycyl-L-methionine; Glycylphenylalanine; Glycylproline; Glycyl-L-tyrosine; Guanosine; proton; Water; Hexadecanoate (n-C16:0); hexanesulfonate; Hg2+; L-histidine; Hypoxanthine; L-isoleucine; Indole; Inosine; Isethionic acid; potassium; D-lactate; L-leucine; L-lysine; L-malate; Maltose; D-Mannose; methanol; D-Methionine; L-methionine; L-methionyl-L-alanine; L-Methionine Sulfoxide; magnesium; Mn2+; D-Mannitol; 3-(n-Morpholino)Propanesulfonic Acid; Menaquinone 8; methanesulfonate; Sodium; Nicotinate; Nicotinamide; Ammonium; NMN; Nitrite; Nitrate; O2; octadecanoate (n-C18:0); Ornithine; oxalate(2-); Lead; p-Cresol; L-phenylalanine; keto-phenylpyruvate; hydrogenphosphate; Pimelate; (R)-Pantothenate; Propionate; Diphosphate; Phenylpropanoate; L-proline; Putrescine.

Boundary reactions, extracellular, both ways: Pyridoxamine; Pyridoxal; Pyridoxine; Pyruvate; R406; R788 (Fostamatinib); D-ribose; L-Rhamnose; Salicin; selenate; selenite; D-serine; L-serine; sulfate; Spermidine; Succinate; sulfoacetate; Taurine; Tetrathionate; Thiamin; Thymidine; trimethylamine; Trimethylamine N-oxide; L-tryptophan; thiosulfate(2-); tetradecanoate (n-C14:0); L-tyrosine; uracil; Urea; Uridine; L-valine; Xanthine; xanthosine; aldehydo-D-xylose; Zinc.

Genes: 521000.6.peg.1112, 521000.6.peg.1290, 521000.6.peg.1554, 521000.6.peg.1556, 521000.6.peg.1828, 521000.6.peg.1557, 521000.6.peg.1606, 521000.6.peg.1712, 521000.6.peg.3634, 521000.6.peg.2042, 521000.6.peg.2140, 521000.6.peg.2251, 521000.6.peg.235, 521000.6.peg.2445, 521000.6.peg.2658, 521000.6.peg.2819, 521000.6.peg.3108, 521000.6.peg.3655, 521000.6.peg.3656, 521000.6.peg.3727, 521000.6.peg.700, 521000.6.peg.112, 521000.6.peg.1151, 521000.6.peg.1220, 521000.6.peg.1221, 521000.6.peg.1222, 521000.6.peg.1228, 521000.6.peg.1229, 521000.6.peg.1280, 521000.6.peg.1281, 521000.6.peg.1474, 521000.6.peg.149, 521000.6.peg.1491, 521000.6.peg.1492, 521000.6.peg.1493, 521000.6.peg.1494, 521000.6.peg.1495, 521000.6.peg.1496, 521000.6.peg.1497, 521000.6.peg.1498, 521000.6.peg.1499, 521000.6.peg.1500, 521000.6.peg.1501, 521000.6.peg.1502, 521000.6.peg.1503, 521000.6.peg.1504, 521000.6.peg.1505, 521000.6.peg.1506, 521000.6.peg.1507, 521000.6.peg.1508, 521000.6.peg.1509, 521000.6.peg.1510, 521000.6.peg.1511, 521000.6.peg.1513, 521000.6.peg.1514, 521000.6.peg.1515, 521000.6.peg.1516, 521000.6.peg.1518, 521000.6.peg.1548, 521000.6.peg.1549, 521000.6.peg.1558, 521000.6.peg.1621, 521000.6.peg.1622, 521000.6.peg.165, 521000.6.peg.166, 521000.6.peg.1713, 521000.6.peg.197, 521000.6.peg.198, 521000.6.peg.200, 521000.6.peg.2133, 521000.6.peg.2150, 521000.6.peg.2304, 521000.6.peg.2743, 521000.6.peg.2793, 521000.6.peg.2821, 521000.6.peg.3214, 521000.6.peg.3366, 521000.6.peg.3367, 521000.6.peg.3374, 521000.6.peg.3377, 521000.6.peg.3506, 521000.6.peg.3507, 521000.6.peg.3635, 521000.6.peg.3711, 521000.6.peg.3730, 521000.6.peg.3740, 521000.6.peg.4210, 521000.6.peg.4212, 521000.6.peg.4315, 521000.6.peg.494, 521000.6.peg.679, 521000.6.peg.705, 521000.6.peg.840, 521000.6.peg.843, 521000.6.peg.844, 521000.6.peg.845, 521000.6.peg.846, 521000.6.peg.894, 521000.6.peg.1218, 521000.6.peg.1219, 521000.6.peg.1517, 521000.6.peg.153, 521000.6.peg.1559, 521000.6.peg.1646, 521000.6.peg.2367, 521000.6.peg.3376, 521000.6.peg.3633, 521000.6.peg.3640, 521000.6.peg.617

Subsystem: Exchange/demand reaction